Phenylalanine metabolism in Streptococcus thermophilus
Subsystem of KBase model GCF_001514435.1, a genome-scale metabolic model of Streptococcus thermophilus. It holds 3 reactions and 6 genes.
The model file names no subsystems; reactions are grouped by the subsystem or pathway that their identifiers have in BiGG, VMH, KEGG or MetaCyc, so a group may be only a fragment of its pathway.

1. 2-phenylacetamide amidohydrolase, EC 3.5.1.4
   H2O + H+ + 2-Phenylacetamide <-> NH3 + PACT  (cytosol)
   Genes: AVT04_RS02585
   KEGG R02540

2. acetaldehyde:NAD+ oxidoreductase (CoA-acetylating), EC 1.2.1.10
   NAD + CoA + Acetaldehyde <-> NADH + Acetyl-CoA + H+  (cytosol)
   Genes: AVT04_RS05660 and AVT04_RS05670 and AVT04_RS05675 and AVT04_RS05680
   KEGG R00228

3. L-Phenylalanine:2-oxoglutarate aminotransferase, EC 2.6.1.1, 2.6.1.5, 2.6.1.57
   2-Oxoglutarate + L-Phenylalanine <-> L-Glutamate + Phenylpyruvate  (cytosol)
   Genes: AVT04_RS04775
   KEGG R00694

Genes: AVT04_RS02585, AVT04_RS05660, AVT04_RS05670, AVT04_RS05675, AVT04_RS05680, AVT04_RS04775